Phenylalanine, tyrosine and tryptophan biosynthesis in Clostridium felsineum
Subsystem of 36839.0 (lanl/friendlyNets), a genome-scale metabolic model of Clostridium felsineum. It holds 21 reactions and 17 genes.
The model file names no subsystems; reactions are grouped by the subsystem or pathway that their identifiers have in BiGG, VMH, KEGG or MetaCyc, so a group may be only a fragment of its pathway.

1. ATP:shikimate 3-phosphotransferase, EC 2.7.1.71
   Shikimate + ATP → 3-phosphoshikimate + ADP + H+  (cytosol)
   Genes: WP_077852070.1

2. Phosphoenolpyruvate:3-phosphoshikimate 5-O-(1-carboxyvinyl)-transferase, EC 2.5.1.19
   Phosphoenolpyruvate + 3-phosphoshikimate ⇌ Phosphate + 5-O--1-Carboxyvinyl-3-phosphoshikimate  (cytosol)
   Genes: WP_077852072.1

3. 5-O-(1-Carboxyvinyl)-3-phosphoshikimate phosphate-lyase (chorismate-forming), EC 4.2.3.5
   5-O--1-Carboxyvinyl-3-phosphoshikimate → Phosphate + Chorismate  (cytosol)
   Genes: WP_077832436.1

4. Chorismate pyruvate-lyase (amino-accepting), EC 4.1.3.27
   Chorismate + L-Glutamine → Anthranilate + Pyruvate + L-Glutamate + H+  (cytosol)
   Genes: WP_077852019.1 and WP_077833956.1

5. N-(5-Phospho-D-ribosyl)anthranilate:pyrophosphate phosphoribosyl-transferase, EC 2.4.2.18
   Anthranilate + PRPP → PPi + H+ + N-5-phosphoribosyl-anthranilate  (cytosol)
   Genes: WP_077852018.1

6. N-(5-Phospho-beta-D-ribosyl)anthranilate ketol-isomerase, EC 5.3.1.24
   N-5-phosphoribosyl-anthranilate ⇌ 1-(2-carboxyphenylamino)-1-deoxyribulose 5-phosphate  (cytosol)
   Genes: WP_077833953.1

7. 1-(2-Carboxyphenylamino)-1-deoxy-D-ribulose-5-phosphate carboxy-lyase(cyclizing), EC 4.1.1.48
   H+ + 1-(2-carboxyphenylamino)-1-deoxyribulose 5-phosphate → H2O + CO2 + Indoleglycerol phosphate  (cytosol)
   Genes: WP_077833954.1

8. (1S,2R)-1-C-(indol-3-yl)glycerol 3-phosphate D-glyceraldehyde-3-phosphate-lyase, EC 4.1.2.8, 4.2.1.20
   Indoleglycerol phosphate ⇌ Glyceraldehyde3-phosphate + indol  (cytosol)
   Genes: WP_077852017.1 and WP_077852016.1

9. L-serine hydro-lyase (adding indole; L-tryptophan-forming), EC 4.2.1.122, 4.2.1.20
   L-Serine + indol → L-Tryptophan + H2O  (cytosol)
   Genes: WP_077852017.1 and WP_077852016.1

10. Chorismate pyruvatemutase, EC 5.4.99.5
   Chorismate → Prephenate  (cytosol)
   Genes: WP_242951858.1

11. Prephenate:NAD+ oxidoreductase(decarboxylating), EC 1.3.1.12
   Prephenate + NAD → p-hydroxyphenylpyruvate + NADH + CO2  (cytosol)
   Genes: WP_077832439.1 or WP_077852072.1

12. Prephenate:NADP+ oxidoreductase(decarboxylating), EC 1.3.1.13
   NADP + Prephenate → NADPH + CO2 + p-hydroxyphenylpyruvate  (cytosol)
   Genes: WP_077832439.1

13. prephenate hydro-lyase (decarboxylating; phenylpyruvate-forming), EC 4.2.1.51, 4.2.1.91
   H+ + Prephenate → Phenylpyruvate + H2O + CO2  (cytosol)
   Genes: WP_242951858.1

14. chorismate pyruvate-lyase (amino-accepting; anthranilate-forming), EC 4.1.3.27
   NH3 + Chorismate → H2O + Pyruvate + H+ + Anthranilate  (cytosol)
   Genes: WP_077852019.1 and WP_077833956.1

15. Shikimate:NADP+ 3-oxidoreductase, EC 1.1.1.25, 1.1.1.282
   NADP + Shikimate ⇌ 3-Dehydroshikimate + NADPH + H+  (cytosol)
   Genes: WP_077851243.1 or WP_242951919.1

16. shikimate:NAD+ 3-oxidoreductase, EC 1.1.1.-, 1.1.1.282
   NAD + Shikimate ⇌ NADH + H+ + 3-Dehydroshikimate  (cytosol)
   Genes: WP_077851243.1

17. L-quinate:NAD+ 3-oxidoreductase, EC 1.1.1.24, 1.1.1.282
   Quinate + NAD ⇌ NADH + H+ + 5-Dehydroquinate  (cytosol)
   Genes: WP_077851243.1

18. 3-Dehydroquinate hydro-lyase, EC 4.2.1.10
   5-Dehydroquinate → H2O + 3-Dehydroshikimate  (cytosol)
   Genes: WP_077832306.1

19. L-quinate:NADP+ 3-oxidoreductase, EC 1.1.1.282
   NADP + Quinate ⇌ NADPH + H+ + 5-Dehydroquinate  (cytosol)
   Genes: WP_077851243.1

20. Phosphoenolpyruvate:D-erythrose-4-phosphate C-(1-carboxyvinyl)transferase (phosphate hydrolysing, 2-carboxy-2-oxoethyl-forming), EC 2.5.1.54, 4.1.2.15
   H2O + Phosphoenolpyruvate + D-Erythrose4-phosphate → Phosphate + DAHP  (cytosol)
   Genes: WP_077832440.1

21. 2-Dehydro-3-deoxy-D-arabino-heptonate 7-phosphate phosphate-lyase (cyclyzing), EC 4.2.3.4
   DAHP → 5-Dehydroquinate + Phosphate  (cytosol)
   Genes: WP_077832438.1

Genes: WP_077852017.1, WP_077852016.1, WP_077852070.1, WP_077832439.1, WP_077852072.1, WP_077832438.1, WP_077852019.1, WP_077833956.1, WP_242951858.1, WP_077851243.1, WP_242951919.1, WP_077832436.1, WP_077833953.1, WP_077852018.1, WP_077832306.1, WP_077832440.1, WP_077833954.1